Phenylalanine, tyrosine and tryptophan biosynthesis - Halomonas sp. H5
KEGG pathway hphz00400
Organism: Halomonas sp. H5 (Prokaryotes > Bacteria > other Gammaproteobacteria > Halomonas)
The steps and any description are KEGG's general ones. This genome's genes are matched to them by orthology.
Only part of this genome's gene assignments is listed here.
Class: Metabolism > Amino acid metabolism

Reactions:
  2-Dehydro-3-deoxy-D-arabino-heptonate 7-phosphate => 3-Dehydroquinate. 2-Dehydro-3-deoxy-D-arabino-heptonate 7-phosphate <=> 3-Dehydroquinate + Orthophosphate (R03083, EC 4.2.3.4). Catalysed by 3-dehydroquinate synthase: aroB (ACQ1W9_17005).
  3-Dehydroquinate <=> 3-Dehydroshikimate. 3-Dehydroquinate <=> 3-Dehydroshikimate + H2O (R03084, EC 4.2.1.10). Catalysed by 3-dehydroquinate dehydratase II: aroQ (ACQ1W9_02130).
  5-O-(1-Carboxyvinyl)-3-phosphoshikimate => Chorismate. 5-O-(1-Carboxyvinyl)-3-phosphoshikimate <=> Chorismate + Orthophosphate (R01714, EC 4.2.3.5). Catalysed by chorismate synthase: aroC (ACQ1W9_07100).
  Chorismate => Anthranilate. Chorismate + Ammonia <=> Anthranilate + Pyruvate + H2O (R00985, EC 4.1.3.27). Catalysed by anthranilate synthase component I: trpE (ACQ1W9_07345); anthranilate synthase component II: ACQ1W9_07355.
  Chorismate => Anthranilate. Chorismate + L-Glutamine <=> Anthranilate + Pyruvate + L-Glutamate (R00986, EC 4.1.3.27). Catalysed by anthranilate synthase component I: trpE; anthranilate synthase component II: ACQ1W9_07355.
  Chorismate <=> Prephenate (R01715, EC 5.4.99.5). Catalysed by chorismate mutase / prephenate dehydratase: pheA (ACQ1W9_11440).
  Prephenate => Phenylpyruvate. Prephenate <=> Phenylpyruvate + H2O + CO2 (R01373, EC 4.2.1.51). Catalysed by chorismate mutase / prephenate dehydratase: pheA.
  L-Arogenate => L-Phenylalanine. L-Arogenate <=> L-Phenylalanine + H2O + CO2 (R00691, EC 4.2.1.51). Catalysed by chorismate mutase / prephenate dehydratase: pheA.
